Nucleotides and nucleic acids in an organism or community that the file does not name
Subsystem of NT5003 (franciscozorrilla/melanie_screen_GEMs), a genome-scale metabolic model of an organism or community that the file does not name. It holds 4 reactions and 1 gene.
The model file names no subsystems; reactions are grouped by the subsystem or pathway that their identifiers have in BiGG, VMH, KEGG or MetaCyc, so a group may be only a fragment of its pathway.

1. 3  nucleotidase  3  AMP, EC 3.1.3.6
   H2O + 3'-AMP → Adenosine + Phosphate  (cytosol)
   Genes: NZ_CP069563_1_1249

2. 3  nucleotidase  3  UMP, EC 3.1.3.6
   H2O + 3'-UMP → Phosphate + Uridine  (cytosol)
   Genes: NZ_CP069563_1_1249

3. 3  nucleotidase  3  cMP, EC 3.1.3.6
   H2O + 3'-cmp → Cytidine + Phosphate  (cytosol)
   Genes: NZ_CP069563_1_1249

4. 3  nucleotidase  guanosine 3  phosphate, EC 3.1.3.6
   H2O + 3'-GMP → Guanosine + Phosphate  (cytosol)
   Genes: NZ_CP069563_1_1249